Path2Models BMID000000141911: Reactions with no subsystem (part 2 of 3)
Organism: Acidianus hospitalis (strain W1)
321 reactions and 267 genes.

- Thiamine diphosphate + a [pyruvate dehydrogenase E2 protein] N6-S-acetyldihydrolipoyl-L-lysine ⇌ a [pyruvate dehydrogenase E2 protein] N6-lipoyl-L-lysine + 2-Hydroxyethyl-ThPP in the intracellular. MNXR62612_i, no gene assigned.
- H(+) + NADH(2-) + a [pyruvate dehydrogenase E2 protein] N6-lipoyl-L-lysine ⇌ a [pyruvate dehydrogenase E2 protein] N6-dihydrolipoyl-L-lysine + NAD(+) in the intracellular. MNXR24110_i (EC 1.8.1.4), no gene assigned.
- CoA + a [pyruvate dehydrogenase E2 protein] N6-S-acetyldihydrolipoyl-L-lysine ⇌ a [pyruvate dehydrogenase E2 protein] N6-dihydrolipoyl-L-lysine + acetyl-CoA(4-) in the intracellular. MNXR24111_i (EC 2.3.1.12), no gene assigned.
- CoA + β-ketovaleryl-CoA ⇌ acetyl-CoA(4-) + propanoyl-CoA in the intracellular. MNXR62625_i (EC 2.3.1.9), encoded by MetaCyc_GHY6_1347_MONOMER or MetaCyc_GHY6_2242_MONOMER.
- H(+) + NADPH + acryloyl-CoA(4-) ⇌ NADP(+) + propanoyl-CoA in the intracellular. MNXR63690_i (EC 1.3.1.84), encoded by MetaCyc_GHY6_2353_MONOMER.
- H(+) + NADPH + malonyl-CoA ⇌ CoA + 3-oxopropanoate + NADP(+) in the intracellular. MNXR63651_i (EC 1.2.1.75), encoded by MetaCyc_GHY6_2419_MONOMER.
- H(+) + CoA-disulfide + NADPH ⇌ 2 CoA + NADP(+) in the intracellular. CoA:NADP+ oxidoreductase (EC 1.8.1.14), encoded by MetaCyc_GHY6_489_MONOMER.
- H(+) + NADPH + acetoacetyl-CoA ⇌ (S)-3-hydroxybutanoyl-CoA(4-) + NADP(+) in the intracellular. MNXR61626_i (EC 1.1.1.157), encoded by MetaCyc_GHY6_2345_MONOMER.
- H(+) + NADH(2-) + acetoacetyl-CoA ⇌ (S)-3-hydroxybutanoyl-CoA(4-) + NAD(+) in the intracellular. MNXR62429_i (EC 1.1.1.35), encoded by MetaCyc_GHY6_1139_MONOMER.
- DNA + NAD(+) + (deoxynucleotides)(m) ⇌ AMP + beta-nicotinamide D-ribonucleotide + (deoxynucleotides)(m) in the intracellular. MNXR61938_i (EC 6.5.1.2), encoded by MetaCyc_GHY6_621_MONOMER.
- diphosphate(3-) + AMP + deoxyribonucleotide ⇌ deoxyribonucleotide + ATP + (deoxynucleotides)(m) in the intracellular. MNXR61937_i (EC 6.5.1.1), encoded by MetaCyc_GHY6_621_MONOMER.
- H(+) + NADH(2-) + lipoamide ⇌ (R)-dihydrolipoamide + NAD(+) in the intracellular. Dihydrolipoamide:NAD+ oxidoreductase (EC 1.8.1.4), encoded by MetaCyc_GHY6_87_MONOMER or MetaCyc_GHY6_1158_MONOMER.
- H(+) + NADH(2-) + 3-oxo-fatty acyl-CoA(4-) ⇌ a (3S)-3-hydroxyacyl-CoA + NAD(+) in the intracellular. MNXR61444_i (EC 1.1.1.211, 1.1.1.35), encoded by MetaCyc_GHY6_1139_MONOMER or MetaCyc_GHY6_2345_MONOMER.
- H(+) + NADH(2-) + keto-D-fructose ⇌ D-glucitol + NAD(+) in the intracellular. MNXR21907_i (EC 1.1.1.14), encoded by MetaCyc_GHY6_1103_MONOMER.
- H(+) + NADH(2-) + L-sorbopyranose ⇌ L-iditol + NAD(+) in the intracellular. L-iditol:NAD+ 2-oxidoreductase (EC 1.1.1.14), encoded by MetaCyc_GHY6_1103_MONOMER.
- H(+) + NADH(2-) + 3,24-dioxocholest-4-en-26-oyl-CoA ⇌ NAD(+) + 24-hydroxy-3-oxocholest-4-en-26-oyl-CoA in the intracellular. MNXR22320_i (EC 1.1.1.35), encoded by MetaCyc_GHY6_1139_MONOMER or MetaCyc_GHY6_2345_MONOMER.
- H(+) + NADH(2-) + 3,22-dioxochol-4-en-24-oyl-CoA ⇌ NAD(+) + 22-hydroxy-3-oxochol-4-en-24-oyl-CoA in the intracellular. MNXR22324_i (EC 1.1.1.35), encoded by MetaCyc_GHY6_1139_MONOMER or MetaCyc_GHY6_2345_MONOMER.
- H(+) + NADH(2-) + 3-[(3aS,4S,5R,7aS)-5-hydroxy-7a-methyl-1-oxo-octahydro-1H-inden-4-yl]-3-oxopropanoyl-CoA ⇌ NAD(+) + 3-[(3aS,4S,5R,7aS)-5-hydroxy-7a-methyl-1-oxo-octahydro-1H-inden-4-yl]-3-hydroxypropanoyl-CoA in the intracellular. MNXR22345_i (EC 1.1.1.35), encoded by MetaCyc_GHY6_1139_MONOMER or MetaCyc_GHY6_2345_MONOMER.
- H(+) + NADH(2-) + 4-hydroxybenzoyl-acetyl-CoA ⇌ 3-(4-hydroxyphenyl)-3-hydroxy-propionyl-CoA + NAD(+) in the intracellular. MNXR21331_i (EC 1.1.1.35), encoded by MetaCyc_GHY6_1139_MONOMER or MetaCyc_GHY6_2345_MONOMER.
- H(+) + NADH(2-) + 3-oxohexanoyl-CoA ⇌ (S)-3-hydroxyhexanoyl-CoA + NAD(+) in the intracellular. MNXR62629_i (EC 1.1.1.35), encoded by MetaCyc_GHY6_1139_MONOMER.
- H(+) + NADH(2-) + 3-oxodecanoyl-CoA ⇌ (S)-3-hydroxydecanoyl-CoA + NAD(+) in the intracellular. MNXR62610_i (EC 1.1.1.35), encoded by MetaCyc_GHY6_1139_MONOMER.
- H2O + D-glyceraldehyde 3-phosphate + NAD(+) ⇌ 2 H(+) + NADH(2-) + 3-phospho-D-glycerate in the intracellular. MNXR22555_i (EC 1.2.1.3), no gene assigned.
- H2O + fluoroacetaldehyde + NAD(+) ⇌ 2 H(+) + NADH(2-) + fluoroacetate in the intracellular. fluoroacetaldehyde:NAD+ oxidoreductase (EC 1.2.1.69), no gene assigned.
- H(+) + NADH(2-) + an [eIF5A-precursor]-N-(4-aminobutylidene)-lysine ⇌ an [eIF5A-precursor]-deoxyhypusine + NAD(+) in the intracellular. [eIF5A-precursor]-deoxyhypusine:NAD+ oxidoreductase (EC 2.5.1.46), encoded by MetaCyc_GHY6_1471_MONOMER.
- H(+) + an [eIF5A-precursor]-deoxyhypusine + propane-1,3-diamine ⇌ spermidine(3+) + an [eIF5A-precursor]-lysine in the intracellular. MNXR19533_i (EC 2.5.1.46), encoded by MetaCyc_GHY6_1471_MONOMER.
- an [eIF5A-precursor]-lysine + a [protein]-N-(4-aminobutylidene)-lysine ⇌ a [protein]-L-lysine + an [eIF5A-precursor]-N-(4-aminobutylidene)-lysine in the intracellular. MNXR62977_i, encoded by MetaCyc_GHY6_1471_MONOMER.
- H(+) + propane-1,3-diamine + a [protein]-N-(4-aminobutylidene)-lysine ⇌ N-[(E)-4-ammoniobutylidene]propane-1,3-diaminium + a [protein]-L-lysine in the intracellular. MNXR62976_i, encoded by MetaCyc_GHY6_1471_MONOMER.
- H(+) + NADH(2-) + N-[(E)-4-ammoniobutylidene]propane-1,3-diaminium ⇌ spermidine(3+) + NAD(+) in the intracellular. spermidine:NAD+ oxidoreductase (EC 2.5.1.46), encoded by MetaCyc_GHY6_1471_MONOMER.
- H2O + octanal + NAD(+) ⇌ 2 H(+) + NADH(2-) + octanoate in the intracellular. MNXR20704_i (EC 1.2.1.3), encoded by MetaCyc_GHY6_275_MONOMER or MetaCyc_GHY6_325_MONOMER or MetaCyc_GHY6_2293_MONOMER.
- 2 H(+) + AMP + NMNH ⇌ NADH(2-) + H2O in the intracellular. MNXR9877_i (EC 3.6.1.18, 3.6.1.22, 3.6.1.9), encoded by MetaCyc_GHY6_625_MONOMER or MetaCyc_GHY6_2155_MONOMER or MetaCyc_GHY6_2282_MONOMER.
- 3 H(+) + 2 NADH(2-) + L-histidine zwitterion ⇌ L-histidinol(1+) + H2O + 2 NAD(+) in the intracellular. L-Histidinol:NAD+ oxidoreductase (EC 1.1.1.23), encoded by MetaCyc_GHY6_1182_MONOMER.
- H(+) + NADH(2-) + L-glutamine residue ⇌ an ubiquinol + NAD(+) in the intracellular. MNXR63912_i (EC 1.6.5.3, 1.6.5.9), encoded by MetaCyc_GHY6_1228_MONOMER or MetaCyc_GHY6_1230_MONOMER or MetaCyc_GHY6_1233_MONOMER or MetaCyc_GHY6_1235_MONOMER or MetaCyc_GHY6_1741_MONOMER.
- beta-D-glucose + L-glutamine residue ⇌ an ubiquinol + D-glucono-1,5-lactone in the intracellular. MNXR61961_i (EC 1.1.5.2), encoded by MetaCyc_GHY6_2130_MONOMER.
- succinate(2-) + L-glutamine residue ⇌ an ubiquinol + fumarate(2-) in the intracellular. MNXR64189_i (EC 1.3.5.1), encoded by MetaCyc_GHY6_244_MONOMER or MetaCyc_GHY6_245_MONOMER or MetaCyc_GHY6_246_MONOMER or MetaCyc_GHY6_2224_MONOMER or MetaCyc_GHY6_2225_MONOMER or MetaCyc_GHY6_2226_MONOMER or MetaCyc_GHY6_2227_MONOMER.
- 5 H(+) + 2 H2O + 2 L-glutamine residue ⇌ 5 H(+) + 2 an ubiquinol + dioxygen in the intracellular. MNXR62587_i (EC 1.10.3.10, 1.10.3.11), encoded by MetaCyc_GHY6_1996_MONOMER.
- 4 H(+) + 2 H2O + 2 L-glutamine residue ⇌ 4 H(+) + 2 an ubiquinol + dioxygen in the intracellular. MNXR63906_i (EC 1.10.3.-), encoded by MetaCyc_GHY6_1996_MONOMER.
- (S)-dihydroorotate + L-glutamine residue ⇌ an ubiquinol + orotate in the intracellular. MNXR63948_i (EC 1.3.5.2, 1.3.99.11), encoded by MetaCyc_GHY6_1169_MONOMER.
- 5 H(+) + NADH(2-) + L-glutamine residue ⇌ 4 H(+) + an ubiquinol + NAD(+) in the intracellular. MNXR62045_i (EC 1.6.5.3), encoded by MetaCyc_GHY6_1228_MONOMER or MetaCyc_GHY6_1229_MONOMER or MetaCyc_GHY6_1230_MONOMER or MetaCyc_GHY6_1231_MONOMER or MetaCyc_GHY6_1232_MONOMER or MetaCyc_GHY6_1233_MONOMER or MetaCyc_GHY6_1235_MONOMER or MetaCyc_GHY6_1741_MONOMER.
- H(+) + NADH(2-) + a [glycine-cleavage complex H protein] N6-lipoyl-L-lysine ⇌ a [glycine-cleavage complex H protein] N6-dihydrolipoyl-L-lysine + NAD(+) in the intracellular. MNXR23378_i (EC 1.8.1.4), encoded by MetaCyc_GHY6_87_MONOMER or MetaCyc_GHY6_1158_MONOMER.
- a [glycine-cleavage complex H protein] N6-aminomethyldihydrolipoyl-L-lysine + (6S)-5,6,7,8-tetrahydrofolate ⇌ a [glycine-cleavage complex H protein] N6-dihydrolipoyl-L-lysine + NH4(+) + (6R)-5,10-methylenetetrahydrofolate in the intracellular. MNXR20390_i (EC 2.1.2.10), encoded by MetaCyc_GHY6_1374_MONOMER.
- (6R)-5,10-methylenetetrahydrofolate + H2O ⇌ formaldehyde + (6S)-5,6,7,8-tetrahydrofolate in the intracellular. R09093, no gene assigned.
- 5-methyltetrahydrofolate(2-) + a [Co(I) corrinoid Fe-S protein] ⇌ (6S)-5,6,7,8-tetrahydrofolate + a [methyl-Co(III) corrinoid Fe-S protein] in the intracellular. MNXR20546_i (EC 2.1.1.258), no gene assigned.
- CoA + a [methyl-Co(III) corrinoid Fe-S protein] + carbon monoxide ⇌ acetyl-CoA(4-) + a [Co(I) corrinoid Fe-S protein] in the intracellular. MNXR61853_i (EC 2.3.1.169), no gene assigned.
- CoA + acetoacetyl-CoA ⇌ 2 acetyl-CoA(4-) in the intracellular. MNXR61851_i (EC 2.3.1.9), encoded by MetaCyc_GHY6_1347_MONOMER or MetaCyc_GHY6_2242_MONOMER.
- H2O + acetyl-CoA(4-) + acetoacetyl-CoA ⇌ H(+) + CoA + (3S)-3-hydroxy-3-methylglutaryl-CoA(5-) in the intracellular. MNXR61984_i (EC 2.3.3.10), encoded by MetaCyc_GHY6_1346_MONOMER.
- acetyl-CoA(4-) + MNXM94345_i ⇌ an acetylated histone + CoA in the intracellular. MNXR61978_i (EC 2.3.1.48), encoded by MetaCyc_GHY6_80_MONOMER.
- ADP + phosphate + diphthamide in eEF-2 ⇌ diphthine in eEF-2 + NH4(+) + ATP in the intracellular. MNXR37090_i (EC 6.3.1.14), no gene assigned.
- H(+) + NADH(2-) + a [lipoyl-carrier protein] N6-lipoyl-L-lysine ⇌ a [lipoyl-carrier protein] N6-dihydrolipoyl-L-lysine + NAD(+) in the intracellular. MNXR61473_i (EC 1.8.1.4), encoded by MetaCyc_GHY6_87_MONOMER or MetaCyc_GHY6_1158_MONOMER.
- H(+) + NADH(2-) + a [2-oxoglutarate dehydrogenase E2 protein] N6-lipoyl-L-lysine ⇌ a [2-oxoglutarate dehydrogenase E2 protein] N6-dihydrolipoyl-L-lysine + NAD(+) in the intracellular. MNXR22917_i (EC 1.8.1.4), no gene assigned.
- 2 Fe(2+) + 2 dioxygen ⇌ 2 Fe(3+) + 2 superoxide in the intracellular. MNXR22215_i, no gene assigned.
- H(+) + Fe(2+) + hydrogen peroxide ⇌ Fe(3+) + H2O + hydroxyl in the intracellular. MNXR62621_i, no gene assigned.
- H(+) + 8-oxo-dGTP ⇌ dGTP(3-) + hydroxyl in the intracellular. MNXR62372_i, no gene assigned.
- H(+) + 8-oxo-GTP ⇌ GTP + hydroxyl in the intracellular. MNXR62371_i, no gene assigned.
- 2 H(+) + 2 superoxide ⇌ hydrogen peroxide + dioxygen in the intracellular. superoxide:superoxide oxidoreductase (EC 1.15.1.1), encoded by MetaCyc_GHY6_1241_MONOMER.
- 2 plastoquinol-9 + dioxygen ⇌ 2 plastoquinone-9 + 2 H2O + 4 hnu in the intracellular. MNXR26753_i (EC 1.10.3.9), encoded by MetaCyc_GHY6_1230_MONOMER or MetaCyc_GHY6_1235_MONOMER.
- dioxygen + Cl(-) ⇌ chlorite in the intracellular. chloride:oxygen oxidoreductase (EC 1.13.11.49), encoded by MetaCyc_GHY6_2409_MONOMER.
- 2 H2O + 4 ferricytochrome c ⇌ 4 a reduced c-type cytochrome + dioxygen in the intracellular. MNXR61914_i (EC 1.9.3.1), encoded by MetaCyc_GHY6_34_MONOMER or MetaCyc_GHY6_568_MONOMER or MetaCyc_GHY6_2104_MONOMER.
- 2 H(+) + 2 a reduced c-type cytochrome + pyruvate ⇌ 2 ferricytochrome c + (R)-lactate in the intracellular. MNXR61920_i (EC 1.1.2.4), encoded by MetaCyc_GHY6_312_MONOMER.
- L-canavanine + fumarate(2-) ⇌ canavaninosuccinate in the intracellular. MNXR22505_i (EC 4.3.2.1), encoded by MetaCyc_GHY6_1144_MONOMER.
- H(+) + canavaninosuccinate + diphosphate(3-) + AMP ⇌ O-ureidohomoserine + ATP + L-aspartate(1-) in the intracellular. MNXR20784_i (EC 6.3.4.5), encoded by MetaCyc_GHY6_1145_MONOMER.
- carbamoyl phosphate(2-) + L-canaline ⇌ O-ureidohomoserine + phosphate in the intracellular. MNXR23556_i (EC 2.1.3.-), encoded by MetaCyc_GHY6_1416_MONOMER.
- H(+) + succinate(2-) + Iminoaspartate ⇌ L-aspartate(1-) + fumarate(2-) in the intracellular. MNXR55084_i (EC 1.4.3.-, 1.4.3.16), encoded by MetaCyc_GHY6_2310_MONOMER.
- diphosphate(3-) + AMP + octanoyl-CoA(4-) ⇌ CoA + ATP + octanoate in the intracellular. MNXR2041_i (EC 6.2.1.2, 6.2.1.3), no gene assigned.
- H(+) + NADPH + acetoacetyl-CoA ⇌ (R)-3-hydroxybutanoyl-CoA(4-) + NADP(+) in the intracellular. MNXR63284_i (EC 1.1.1.36), encoded by MetaCyc_GHY6_2345_MONOMER.
- glycolaldehyde + H(+) + NADPH ⇌ ethylene glycol + NADP(+) in the intracellular. RXN-14023, encoded by MetaCyc_GHY6_275_MONOMER or MetaCyc_GHY6_325_MONOMER or MetaCyc_GHY6_2293_MONOMER.
- H(+) + H(+) + apo-4'-lycopenoate + NADPH ⇌ apo-4'-lycopenal + H2O + NADP(+) in the intracellular. MNXR62516_i (EC 1.2.1.-), encoded by MetaCyc_GHY6_275_MONOMER or MetaCyc_GHY6_325_MONOMER or MetaCyc_GHY6_2293_MONOMER.
- H(+) + N-acetyl-L-2-aminoadipate 6-phosphate + NADPH ⇌ N-acetyl-L-2-aminoadipate semialdehyde + NADP(+) + phosphate in the intracellular. MNXR22677_i, encoded by MetaCyc_GHY6_916_MONOMER.
- H2O + aldehyde + NADP(+) ⇌ 2 H(+) + NADPH + fatty acid anion in the intracellular. aldehyde:NADP+ oxidoreductase (EC 1.2.1.4, 1.2.1.5), encoded by MetaCyc_GHY6_275_MONOMER or MetaCyc_GHY6_325_MONOMER or MetaCyc_GHY6_2293_MONOMER.
- H(+) + fatty acid anion + phosphate ⇌ acyl monophosphate + H2O in the intracellular. Acyl phosphate phosphohydrolase (EC 3.6.1.7), encoded by MetaCyc_GHY6_1403_MONOMER.
- pyruvate + 2-Hydroxyethyl-ThPP ⇌ H(+) + 2-acetyllactate + Thiamine diphosphate in the intracellular. 2-Acetolactate pyruvate-lyase (carboxylating) (EC 2.2.1.6), encoded by AHOS_RS05995 [Ahos_1164] or AHOS_RS09485 [Ahos_1825].
- glycine + a [glycine-cleavage complex H protein] N6-lipoyl-L-lysine ⇌ a [glycine-cleavage complex H protein] N6-aminomethyldihydrolipoyl-L-lysine + CO(2) in the intracellular. MNXR20389_i (EC 1.4.4.2), no gene assigned.
- 2 H(+) + 2 ferrocytochrome b-561 + CO(2) ⇌ 2 ferricytochrome b-561 + H2O + carbon monoxide in the intracellular. MNXR61462_i (EC 1.2.2.4), encoded by MetaCyc_GHY6_2289_MONOMER or MetaCyc_GHY6_2290_MONOMER.
- H(+) + CO(2) + reduced ferredoxin ⇌ oxidized ferredoxin + H2O + carbon monoxide in the intracellular. MNXR57132_i (EC 1.2.7.4), encoded by MetaCyc_GHY6_2289_MONOMER or MetaCyc_GHY6_2290_MONOMER.
- ADP + phosphate + succinyl-CoA ⇌ CoA + succinate(2-) + ATP in the intracellular. MNXR64187_i (EC 6.2.1.5), encoded by MetaCyc_GHY6_1547_MONOMER or MetaCyc_GHY6_1548_MONOMER.
- H(+) + CoA + succinate(2-) + GTP ⇌ GDP(2-) + phosphate + succinyl-CoA in the intracellular. MNXR64188_i (EC 6.2.1.4), encoded by MetaCyc_GHY6_1547_MONOMER or MetaCyc_GHY6_1548_MONOMER.
- (R)-methylmalonyl-CoA ⇌ succinyl-CoA in the intracellular. MNXR62033_i (EC 5.4.99.2), encoded by MetaCyc_GHY6_2284_MONOMER.
- H(+) + CoA + itaconate(2-) + GTP ⇌ itaconyl-CoA(5-) + GDP(2-) + phosphate in the intracellular. Itaconate:CoA ligase (GDP-forming) (EC 6.2.1.4), encoded by MetaCyc_GHY6_1547_MONOMER or MetaCyc_GHY6_1548_MONOMER.
- L-glutamate + N-acetylglutaminylglutamine amide ⇌ L-glutamine zwitterion + N-acetylglutaminylglutamine in the intracellular. MNXR63001_i, encoded by MetaCyc_GHY6_1093_MONOMER.
- H(+) + 2 phosphate ⇌ diphosphate(3-) + H2O in the intracellular. diphosphate phosphohydrolase (EC 3.6.1.1), encoded by MetaCyc_GHY6_2252_MONOMER.
- diphosphate(3-) + RNA ⇌ RNA + ribonucleoside triphosphate in the intracellular. MNXR14612_i (EC 2.7.7.48, 2.7.7.6), encoded by MetaCyc_GHY6_278_MONOMER or MetaCyc_GHY6_669_MONOMER or MetaCyc_GHY6_673_MONOMER or MetaCyc_GHY6_696_MONOMER or MetaCyc_GHY6_726_MONOMER or MetaCyc_GHY6_765_MONOMER or MetaCyc_GHY6_766_MONOMER or MetaCyc_GHY6_767_MONOMER or MetaCyc_GHY6_845_MONOMER or MetaCyc_GHY6_1385_MONOMER.
- RNA + H2O ⇌ a 3' phosphooligonucleotide + nucleoside 3'-phosphate in the intracellular. MNXR61660_i (EC 3.1.27.1, 3.1.27.5), encoded by MetaCyc_GHY6_1284_MONOMER.
- H(+) + ATP + ribonucleoside diphosphate ⇌ ribonucleoside triphosphate + ADP in the intracellular. ATP:nucleoside-diphosphate phosphotransferase (EC 2.7.4.6), encoded by MetaCyc_GHY6_770_MONOMER.
- H2O + ribonucleoside triphosphate ⇌ H(+) + diphosphate(3-) + a nucleoside monophosphate in the intracellular. MNXR36946_i (EC 3.6.1.19), encoded by MetaCyc_GHY6_710_MONOMER or MetaCyc_GHY6_1118_MONOMER.
- H2O + a RNA-DNA hybrid ⇌ DNA + a nucleoside monophosphate in the intracellular. MNXR61655_i (EC 3.1.26.4), encoded by MetaCyc_GHY6_731_MONOMER or MetaCyc_GHY6_2247_MONOMER.
- a nucleoside monophosphate ⇌ RNase II degradation substrate mRNA in the intracellular. MNXR36848_i (EC 3.1.13.1), encoded by MetaCyc_GHY6_1284_MONOMER.
- a tRNA precursor with a 5' extension and a long 3' trailer ⇌ a tRNA precursor with a 5' extension and a short 3' extension + a nucleoside monophosphate in the intracellular. MNXR37998_i (EC 3.1.13.1), encoded by MetaCyc_GHY6_1284_MONOMER.
- a polycistronic tRNA precursor ⇌ a tRNA precursor with a 5' extension and a short 3' extension + a polycistronic tRNA precursor in the intracellular. MNXR24313_i (EC 3.1.26.12), encoded by MetaCyc_GHY6_1284_MONOMER.
- a tRNA precursor with a 5' extension and a short 3' extension ⇌ a single-stranded RNA + a tRNA precursor with a short 3' extension in the intracellular. MNXR19665_i (EC 3.1.26.5), encoded by MetaCyc_GHY6_1284_MONOMER.
- RNase E degradation substrate mRNA ⇌ a single-stranded RNA in the intracellular. MNXR19661_i (EC 3.1.26.12), encoded by MetaCyc_GHY6_1284_MONOMER.
- RNase E mRNA processing substrate ⇌ RNase E processing product mRNA + a single-stranded RNA in the intracellular. MNXR24321_i (EC 3.1.26.12), encoded by MetaCyc_GHY6_1284_MONOMER.
- 5S rRNA + 2 a single-stranded RNA ⇌ 9S rRNA in the intracellular. MNXR24322_i (EC 3.1.26.12), encoded by MetaCyc_GHY6_1284_MONOMER.
- RNase III mRNA processing substrate ⇌ RNase III processing product mRNA + 2 a single-stranded RNA in the intracellular. MNXR19663_i (EC 3.1.26.3), encoded by MetaCyc_GHY6_1284_MONOMER.
- a tRNA precursor with a 5' extension ⇌ a single-stranded RNA + an uncharged tRNA in the intracellular. MNXR24308_i (EC 3.1.26.5), encoded by MetaCyc_GHY6_1284_MONOMER.
- RNase G degradation substrate mRNA ⇌ 2 a single-stranded RNA in the intracellular. MNXR24323_i (EC 3.1.26.12), encoded by MetaCyc_GHY6_1284_MONOMER.
- a polycistronic tRNA precursor ⇌ a polycistronic tRNA precursor + a tRNA precursor with a 5' extension and a long 3' trailer in the intracellular. MNXR24306_i (EC 3.1.26.12), encoded by MetaCyc_GHY6_1284_MONOMER.
- DNA ⇌ a nucleoside monophosphate in the intracellular. MNXR37948_i (EC 3.1.11.-), encoded by MetaCyc_GHY6_194_MONOMER or MetaCyc_GHY6_269_MONOMER or MetaCyc_GHY6_1222_MONOMER or MetaCyc_GHY6_1593_MONOMER or MetaCyc_GHY6_1890_MONOMER.
- H2O + a dinucleotide (nucleic acid) ⇌ 2 H(+) + 2 a nucleoside monophosphate in the intracellular. MNXR62054_i (EC 3.6.1.9), encoded by MetaCyc_GHY6_625_MONOMER or MetaCyc_GHY6_2155_MONOMER or MetaCyc_GHY6_2282_MONOMER.
- H2O + DNA ⇌ a 5'-phospho terminated DNA + a 3'-hydroxy terminated DNA in the intracellular. MNXR61647_i (EC 3.1.21.7), encoded by MetaCyc_GHY6_2168_MONOMER.
- 2'-deoxyribonucleoside triphosphate + DNA ⇌ diphosphate(3-) + DNA in the intracellular. Deoxynucleoside triphosphate:DNA deoxynucleotidyltransferase (EC 2.7.7.31, 2.7.7.49, 2.7.7.7), encoded by MetaCyc_GHY6_194_MONOMER or MetaCyc_GHY6_269_MONOMER or MetaCyc_GHY6_401_MONOMER or MetaCyc_GHY6_1222_MONOMER or MetaCyc_GHY6_1593_MONOMER or MetaCyc_GHY6_1890_MONOMER or MetaCyc_GHY6_2305_MONOMER.
- ATP + a tRNA precursor + 2 CTP(3-) ⇌ 3 diphosphate(3-) + a tRNA containing a 3' CCA end in the intracellular. MNXR24844_i (EC 2.7.7.72), encoded by MetaCyc_GHY6_1280_MONOMER.
- H(+) + a 1,2-diacylglycerol-3-phosphate + CTP(3-) ⇌ diphosphate(3-) + a CDP-2,3,4-saturated-diacylglycerol in the intracellular. MNXR63932_i (EC 2.7.7.41), encoded by MetaCyc_GHY6_54_MONOMER.
- H(+) + MoO2-molybdopterin cofactor + GTP ⇌ diphosphate(3-) + Mo(VI)-molybdopterin guanine dinucleotide in the intracellular. MNXR63860_i (EC 2.7.7.77), encoded by MetaCyc_GHY6_557_MONOMER or MetaCyc_GHY6_559_MONOMER.
- 4-hydroxybenzoate + all-trans-Heptaprenyl diphosphate ⇌ diphosphate(3-) + 3-heptaprenyl-4-hydroxybenzoate in the intracellular. MNXR63715_i (EC 2.5.1.39), encoded by MetaCyc_GHY6_477_MONOMER.
- H(+) + diphosphate(3-) + 3-decaprenyl-4-hydroxybenzoate ⇌ 4-hydroxybenzoate + all-trans-decaprenyl diphosphate in the intracellular. MNXR56197_i (EC 2.5.1.39), encoded by MetaCyc_GHY6_477_MONOMER.
- 4-hydroxybenzoate + a polyisoprenyl diphosphate ⇌ diphosphate(3-) + a 4-hydroxy-3-polyprenylbenzoate in the intracellular. MNXR21421_i (EC 2.5.1.39), encoded by MetaCyc_GHY6_477_MONOMER.
- diphosphate(3-) + AMP + a 2,3,4-saturated fatty acyl CoA ⇌ CoA + ATP + a 2,3,4-saturated fatty acid in the intracellular. MNXR61858_i (EC 6.2.1.3), encoded by MetaCyc_GHY6_2344_MONOMER.
- caprate + CoA + ATP ⇌ diphosphate(3-) + AMP + decanoyl-CoA in the intracellular. MNXR1994_i (EC 6.2.1.3), no gene assigned.
- an oxidized electron-transfer flavoprotein + decanoyl-CoA ⇌ a reduced electron-transfer flavoprotein + trans-dec-2-enoyl-CoA in the intracellular. MNXR63112_i (EC 1.3.8.7), encoded by MetaCyc_GHY6_483_MONOMER or MetaCyc_GHY6_1636_MONOMER.